Nitrogen metabolism in an organism or community that the file does not name
Subsystem of C_perfringens_S107 (behzadk/ParaGEM), a genome-scale metabolic model of an organism or community that the file does not name. It holds 5 reactions and 2 genes.
The model file names no subsystems; reactions are grouped by the subsystem or pathway that their identifiers have in BiGG, VMH, KEGG or MetaCyc, so a group may be only a fragment of its pathway.

1. Allantoinase, EC 3.5.2.5
   Allantoin + H2O → Allantoate + H+  (cytosol)
   Genes: ABG83830_1

2. Carbamate kinase, EC 2.7.2.2
   ATP + CO2 + Ammonium ⇌ ADP + Carbamoyl phosphate + 2 H+  (cytosol)
   Genes: ABG84009_1

3. Nitrite Reductase (Ubiquinole-8, periplasm)
   3 Ubiquinol-8 [cytosol] + 2 H+ [periplasm] + Nitrite [periplasm] → 3 Ubiquinone-8 [cytosol] + 2 H2O [periplasm] + Ammonium [periplasm]

4. Nitrite Reductase (Menaquinole-8, periplasm)
   3 Menaquinol 8 [cytosol] + 2 H+ [periplasm] + Nitrite [periplasm] → 3 Menaquinone 8 [cytosol] + 2 H2O [periplasm] + Ammonium [periplasm]

5. Ureidoglycolate hydrolase, EC 3.5.3.19
   2 H+ + H2O + (-)-Ureidoglycolate → CO2 + Glyoxylate + 2 Ammonium  (cytosol)